chlorosalicylate degradation in an organism or community that the file does not name
Subsystem of Andres (Talon-Jost/SynCom), a genome-scale metabolic model of an organism or community that the file does not name. It holds 14 reactions and 21 genes.

reaction | equation | compartment | EC | gene rule | PMID
3-oxoadipate:NAD+ oxidoreductase | H+ + NADH + Maleylacetate => NAD + 3-Oxoadipate | cytosol | 1.3.1.32 | gnl_DSMZ_unitig_0_quiver_consensus_1266793_1265372 or gnl_DSMZ_unitig_0_quiver_consensus_1271623_1270190 or gnl_DSMZ_unitig_0_quiver_consensus_2336076_2337554 or gnl_DSMZ_unitig_0_quiver_consensus_240754_242169 or gnl_DSMZ_unitig_0_quiver_consensus_2675802_2677316 or gnl_DSMZ_unitig_0_quiver_consensus_3129301_3130752 or gnl_DSMZ_unitig_0_quiver_consensus_3474543_3475964 or gnl_DSMZ_unitig_0_quiver_consensus_3929091_3930542 or gnl_DSMZ_unitig_0_quiver_consensus_398718_397255 or gnl_DSMZ_unitig_0_quiver_consensus_4062040_4060589 or gnl_DSMZ_unitig_0_quiver_consensus_4098407_4096932 or gnl_DSMZ_unitig_0_quiver_consensus_4192404_4190944 or gnl_DSMZ_unitig_0_quiver_consensus_4339104_4340543 or gnl_DSMZ_unitig_0_quiver_consensus_4456542_4457891 or gnl_DSMZ_unitig_0_quiver_consensus_5575893_5574460 or gnl_DSMZ_unitig_0_quiver_consensus_5932829_5931387 or gnl_DSMZ_unitig_0_quiver_consensus_6231957_6233459 or gnl_DSMZ_unitig_0_quiver_consensus_6529508_6530965 or gnl_DSMZ_unitig_0_quiver_consensus_6859512_6858040 or gnl_DSMZ_unitig_0_quiver_consensus_839533_840981 | -
3-oxoadipate:NADP+ oxidoreductase | H+ + NADPH + Maleylacetate => NADP + 3-Oxoadipate | cytosol | 1.3.1.32 | gnl_DSMZ_unitig_0_quiver_consensus_1266793_1265372 or gnl_DSMZ_unitig_0_quiver_consensus_1271623_1270190 or gnl_DSMZ_unitig_0_quiver_consensus_2336076_2337554 or gnl_DSMZ_unitig_0_quiver_consensus_240754_242169 or gnl_DSMZ_unitig_0_quiver_consensus_2675802_2677316 or gnl_DSMZ_unitig_0_quiver_consensus_3129301_3130752 or gnl_DSMZ_unitig_0_quiver_consensus_3474543_3475964 or gnl_DSMZ_unitig_0_quiver_consensus_3929091_3930542 or gnl_DSMZ_unitig_0_quiver_consensus_398718_397255 or gnl_DSMZ_unitig_0_quiver_consensus_4062040_4060589 or gnl_DSMZ_unitig_0_quiver_consensus_4098407_4096932 or gnl_DSMZ_unitig_0_quiver_consensus_4192404_4190944 or gnl_DSMZ_unitig_0_quiver_consensus_4339104_4340543 or gnl_DSMZ_unitig_0_quiver_consensus_4456542_4457891 or gnl_DSMZ_unitig_0_quiver_consensus_5575893_5574460 or gnl_DSMZ_unitig_0_quiver_consensus_5932829_5931387 or gnl_DSMZ_unitig_0_quiver_consensus_6231957_6233459 or gnl_DSMZ_unitig_0_quiver_consensus_6529508_6530965 or gnl_DSMZ_unitig_0_quiver_consensus_6859512_6858040 or gnl_DSMZ_unitig_0_quiver_consensus_839533_840981 | -
2-Chloro-2,5-dihydro-5-oxofuran-2-acetate lyase (decyclizing) | 2-Chloro-5-oxo-2,5-dihydrofuran-2-acetate <=> H+ + 3-Chloro-cis,cis-muconate | cytosol | 5.5.1.7 | gnl_DSMZ_unitig_0_quiver_consensus_4489584_4488469 | -
rxn06910 | 3-Chloro-cis,cis-muconate <=> 4-Carboxymethylenebut-2-en-4-olide + Cl- | cytosol | 5.5.1.7 | gnl_DSMZ_unitig_0_quiver_consensus_4489584_4488469 | -
rxn03693 | Cl- + trans-2-Chlorodienelactone <=> 2,5-Dichloro-cis,cis-muconate | cytosol | 5.5.1.7 | gnl_DSMZ_unitig_0_quiver_consensus_4489584_4488469 | -
2-chloro-2,5-dihydro-5-oxofuran-2-acetate lyase | 2,3,5-Trichloro-cis,cis-muconate <=> Cl- + 2,5-Dichloro-carboxymethylenebut-2-en-4-olide | cytosol | 5.5.1.7 | gnl_DSMZ_unitig_0_quiver_consensus_4489584_4488469 | -
2-chloro-2,5-dihydro-5-oxofuran-2-acetate lyase (decyclizing) | 2-Chloro-cis,cis-muconate <=> Cl- + trans-4-Carboxymethylenebut-2-en-4-olide | cytosol | 5.5.1.7 | gnl_DSMZ_unitig_0_quiver_consensus_4489584_4488469 | -
2,3,5-trichlorodienelactone lyase (decyclizing) | Tetrachloro-cis,cis-muconate <=> Cl- + 2,3,5-Trichlorodienelactone | cytosol | 5.5.1.7 | gnl_DSMZ_unitig_0_quiver_consensus_4489584_4488469 | -
chloromuconate cycloisomerase | 3,5-Dichloro-2-methylmuconolactone <=> H+ + Cl- + 3-Chloro-2-methyldienelactone | cytosol | 5.5.1.7 | gnl_DSMZ_unitig_0_quiver_consensus_4489584_4488469 | -
chloromuconate cycloisomerase | 3,5-Dichloro-2-methylmuconate <=> Cl- + 2-Chloro-5-methyl-cis-dienelactone | cytosol | 5.5.1.7 | gnl_DSMZ_unitig_0_quiver_consensus_4489584_4488469 | -
4-Methylmuconolactone lyase (decyclizing) | 4-Methylmuconolactone <=> H+ + 3-Methyl-cis,cis-muconate | cytosol | 5.5.1.1 | gnl_DSMZ_unitig_0_quiver_consensus_4489584_4488469 | -
5-fluoromuconolactone lyase (decyclizing) | H+ + 2-Fluoro-cis,cis-muconate => 5-Fluoromuconolactone | cytosol | 5.5.1.7 | gnl_DSMZ_unitig_0_quiver_consensus_4489584_4488469 | -
chloromuconate chloromuconate | H+ + 3,5-Dichloro-2-methylmuconate <=> 3,5-Dichloro-2-methylmuconolactone | cytosol | 5.5.1.7 | gnl_DSMZ_unitig_0_quiver_consensus_4489584_4488469 | -
maleylacetate reductase | H+ + NADH + 5-Methylmaleylacetate => NAD + 2-Methyl-3-oxoadipate | cytosol | 1.3.1.32 | gnl_DSMZ_unitig_0_quiver_consensus_1266793_1265372 or gnl_DSMZ_unitig_0_quiver_consensus_1271623_1270190 or gnl_DSMZ_unitig_0_quiver_consensus_2336076_2337554 or gnl_DSMZ_unitig_0_quiver_consensus_240754_242169 or gnl_DSMZ_unitig_0_quiver_consensus_2675802_2677316 or gnl_DSMZ_unitig_0_quiver_consensus_3129301_3130752 or gnl_DSMZ_unitig_0_quiver_consensus_3474543_3475964 or gnl_DSMZ_unitig_0_quiver_consensus_3929091_3930542 or gnl_DSMZ_unitig_0_quiver_consensus_398718_397255 or gnl_DSMZ_unitig_0_quiver_consensus_4062040_4060589 or gnl_DSMZ_unitig_0_quiver_consensus_4098407_4096932 or gnl_DSMZ_unitig_0_quiver_consensus_4192404_4190944 or gnl_DSMZ_unitig_0_quiver_consensus_4339104_4340543 or gnl_DSMZ_unitig_0_quiver_consensus_4456542_4457891 or gnl_DSMZ_unitig_0_quiver_consensus_5575893_5574460 or gnl_DSMZ_unitig_0_quiver_consensus_5932829_5931387 or gnl_DSMZ_unitig_0_quiver_consensus_6231957_6233459 or gnl_DSMZ_unitig_0_quiver_consensus_6529508_6530965 or gnl_DSMZ_unitig_0_quiver_consensus_6859512_6858040 or gnl_DSMZ_unitig_0_quiver_consensus_839533_840981 | -

Genes: gnl_DSMZ_unitig_0_quiver_consensus_1266793_1265372, gnl_DSMZ_unitig_0_quiver_consensus_1271623_1270190, gnl_DSMZ_unitig_0_quiver_consensus_2336076_2337554, gnl_DSMZ_unitig_0_quiver_consensus_240754_242169, gnl_DSMZ_unitig_0_quiver_consensus_2675802_2677316, gnl_DSMZ_unitig_0_quiver_consensus_3129301_3130752, gnl_DSMZ_unitig_0_quiver_consensus_3474543_3475964, gnl_DSMZ_unitig_0_quiver_consensus_3929091_3930542, gnl_DSMZ_unitig_0_quiver_consensus_398718_397255, gnl_DSMZ_unitig_0_quiver_consensus_4062040_4060589, gnl_DSMZ_unitig_0_quiver_consensus_4098407_4096932, gnl_DSMZ_unitig_0_quiver_consensus_4192404_4190944, gnl_DSMZ_unitig_0_quiver_consensus_4339104_4340543, gnl_DSMZ_unitig_0_quiver_consensus_4456542_4457891, gnl_DSMZ_unitig_0_quiver_consensus_5575893_5574460, gnl_DSMZ_unitig_0_quiver_consensus_5932829_5931387, gnl_DSMZ_unitig_0_quiver_consensus_6231957_6233459, gnl_DSMZ_unitig_0_quiver_consensus_6529508_6530965, gnl_DSMZ_unitig_0_quiver_consensus_6859512_6858040, gnl_DSMZ_unitig_0_quiver_consensus_839533_840981, gnl_DSMZ_unitig_0_quiver_consensus_4489584_4488469